Gut microbiome atlas model msp_0345: Fatty acid biosynthesis
Organism: Faecalibacterium prausnitzii 8 (metagenomic species pangenome msp_0345)
44 reactions.
The model file names no subsystems; reactions are grouped by the subsystem or pathway that their identifiers have in BiGG, VMH, KEGG or MetaCyc, so a group may be only a fragment of its pathway.

reaction | equation | compartment | EC | gene rule | PMID
Acetyl-CoA:carbon-dioxide ligase (ADP-forming) | ATP + Acetyl-CoA + H2CO3 <-> ADP + Phosphate + H+ + Malonyl-CoA | cytosol | 6.4.1.2 | - | -
malonyl-ACP:[acyl-carrier-protein] transferase | Malonyl-CoA + ACP <-> CoA + Malonyl-acyl-carrierprotein- | cytosol | 2.3.1.0, 2.3.1.39, 2.3.1.85, 2.3.1.86 | - | -
Octanoyl-[acyl-carrier protein]:malonyl-[acyl-carrier-protein] | H+ + Octanoyl-ACP + Malonyl-acyl-carrierprotein- -> CO2 + 3-oxodecanoyl-acp + ACP | cytosol | 2.3.1.41, 2.3.1.85, 2.3.1.86, 2.3.1.179, 2.3.1.180 | - | -
(3R)-3-Hydroxydecanoyl-[acyl-carrier-protein]:NADP+ oxidoreductase | NADPH + H+ + 3-oxodecanoyl-acp -> NADP + (R)-3-Hydroxydecanoyl-[acyl-carrier protein] | cytosol | 1.1.1.100, 2.3.1.85, 2.3.1.86 | - | -
(3R)-3-Hydroxybutanoyl-[acyl-carrier-protein] hydro-lyase | (R)-3-Hydroxydecanoyl-[acyl-carrier protein] <-> H2O + (2E)-Decenoyl-[acp] | cytosol | 2.3.1.85, 2.3.1.86, 4.2.1.58, 4.2.1.60, 4.2.1.61 | - | -
Decanoyl-[acyl-carrier protein]:malonyl-CoA | NADH + H+ + (2E)-Decenoyl-[acp] -> NAD + Decanoyl-ACP | cytosol | 1.3.1.9, 2.3.1.86 | - | -
Decanoyl-[acyl-carrier protein]:malonyl-[acyl-carrier-protein] | H+ + Decanoyl-ACP + Malonyl-acyl-carrierprotein- -> CO2 + 3-oxododecanoyl-acp + ACP | cytosol | 2.3.1.41, 2.3.1.85, 2.3.1.86, 2.3.1.179, 2.3.1.180 | - | -
(3R)-3-Hydroxydodecanoyl-[acyl-carrier-protein]:NADP+ oxidoreductase | NADPH + H+ + 3-oxododecanoyl-acp -> NADP + D-3-Hydroxydodecanoyl-[acp] | cytosol | 1.1.1.100, 2.3.1.85, 2.3.1.86 | - | -
(3R)-3-Hydroxybutanoyl-[acyl-carrier-protein] hydro-lyase | D-3-Hydroxydodecanoyl-[acp] <-> H2O + (2E)-Dodecenoyl-[acp] | cytosol | 2.3.1.85, 2.3.1.86, 4.2.1.58, 4.2.1.60, 4.2.1.61 | - | -
Dodecanoyl-[acyl-carrier protein]:malonyl-CoA | NADH + H+ + (2E)-Dodecenoyl-[acp] -> NAD + Dodecanoyl-ACP | cytosol | 1.3.1.9, 2.3.1.86 | - | -
dodecanoyl-[acyl-carrier-protein]:malonyl-[acyl-carrier-protein] | H+ + Dodecanoyl-ACP + Malonyl-acyl-carrierprotein- -> CO2 + 3-oxotetradecanoyl-acp + ACP | cytosol | 2.3.1.41, 2.3.1.85, 2.3.1.86, 2.3.1.179, 2.3.1.180 | - | -
(3R)-3-Hydroxytetradecanoyl-[acyl-carrier-protein]:NADP+ | NADPH + H+ + 3-oxotetradecanoyl-acp -> NADP + HMA | cytosol | 1.1.1.100, 2.3.1.85, 2.3.1.86 | - | -
(3R)-3-Hydroxypalmitoyl-[acyl-carrier-protein] hydro-lyase | HMA <-> H2O + (2E)-Tetradecenoyl-[acp] | cytosol | 2.3.1.85, 2.3.1.86, 4.2.1.61 | - | -
Tetradecanoyl-[acyl-carrier protein]:malonyl-CoA | NADH + H+ + (2E)-Tetradecenoyl-[acp] -> NAD + Myristoyl-ACP | cytosol | 1.3.1.9, 2.3.1.86 | - | -
Tetradecanoyl-[acyl-carrier protein]:malonyl-[acyl-carrier-protein] | H+ + Myristoyl-ACP + Malonyl-acyl-carrierprotein- -> CO2 + 3-oxohexadecanoyl-acp + ACP | cytosol | 2.3.1.41, 2.3.1.85, 2.3.1.86, 2.3.1.179, 2.3.1.180 | - | -
(3R)-3-Hydroxypalmitoyl-[acyl-carrier-protein]:NADP+ oxidoreductase | NADPH + H+ + 3-oxohexadecanoyl-acp -> NADP + R-3-hydroxypalmitoyl-acyl-carrierprotein- | cytosol | 1.1.1.100, 2.3.1.85, 2.3.1.86 | - | -
(3R)-3-Hydroxypalmitoyl-[acyl-carrier-protein] hydro-lyase | R-3-hydroxypalmitoyl-acyl-carrierprotein- <-> H2O + (2E)-Hexadecenoyl-[acp] | cytosol | 2.3.1.85, 2.3.1.86, 4.2.1.61 | - | -
Hexadecanoyl-[acyl-carrier protein]:malonyl-CoA | NADH + H+ + (2E)-Hexadecenoyl-[acp] -> NAD + hexadecanoyl-acp | cytosol | 1.3.1.9, 2.3.1.86 | - | -
Hexadecanoyl-[acyl-carrier protein:malonyl-CoA | NADPH + H+ + (2E)-Hexadecenoyl-[acp] -> NADP + hexadecanoyl-acp | cytosol | 1.3.1.10, 2.3.1.85 | - | -
Tetradecanoyl-[acyl-carrier protein]:malonyl-CoA | NADPH + H+ + (2E)-Tetradecenoyl-[acp] -> NADP + Myristoyl-ACP | cytosol | 1.3.1.10, 2.3.1.85 | - | -
Dodecanoyl-[acyl-carrier-protein] hydrolase | H2O + Dodecanoyl-ACP -> H+ + ddca + ACP | cytosol | 3.1.2.21, 3.1.2.14 | - | -
Dodecanoyl-[acyl-carrier protein]: malonyl-CoA | NADPH + H+ + (2E)-Dodecenoyl-[acp] -> NADP + Dodecanoyl-ACP | cytosol | 1.3.1.10, 2.3.1.85 | - | -
fatty-acyl-ACP hydrolase | H2O + Decanoyl-ACP -> H+ + Decanoate + ACP | cytosol | 3.1.2.14, 3.1.2.- | - | -
Decanoyl-[acyl-carrier protein]:malonyl-CoA | NADPH + H+ + (2E)-Decenoyl-[acp] -> NADP + Decanoyl-ACP | cytosol | 1.3.1.10, 2.3.1.85 | - | -
butyryl-[acyl-carrier protein]:malonyl-[acyl-carrier-protein] | H+ + Butyryl-ACP + Malonyl-acyl-carrierprotein- -> CO2 + 3-Oxohexanoyl-[acp] + ACP | cytosol | 2.3.1.41, 2.3.1.85, 2.3.1.86, 2.3.1.179, 2.3.1.180 | - | -
(3R)-3-Hydroxyhexanoyl-[acyl-carrier-protein]:NADP+ oxidoreductase | NADPH + H+ + 3-Oxohexanoyl-[acp] -> NADP + D-3-Hydroxyhexanoyl-[acp] | cytosol | 1.1.1.100, 2.3.1.85, 2.3.1.86 | - | -
(3R)-3-Hydroxybutanoyl-[acyl-carrier-protein] hydro-lyase | D-3-Hydroxyhexanoyl-[acp] <-> H2O + (2E)-Hexenoyl-[acp] | cytosol | 2.3.1.85, 2.3.1.86, 4.2.1.58 | - | -
Hexanoyl-[acyl-carrier protein]:malonyl-CoA | NADH + H+ + (2E)-Hexenoyl-[acp] -> NAD + Hexanoyl-ACP | cytosol | 1.3.1.9, 2.3.1.86 | - | -
hexanoyl-[acyl-carrier protein]:malonyl-[acyl-carrier-protein] | H+ + Hexanoyl-ACP + Malonyl-acyl-carrierprotein- -> CO2 + 3-oxooctanoyl-acp + ACP | cytosol | 2.3.1.41, 2.3.1.85, 2.3.1.86, 2.3.1.179, 2.3.1.180 | - | -
(3R)-3-Hydroxyoctanoyl-[acyl-carrier-protein]:NADP+ oxidoreductase | NADPH + H+ + 3-oxooctanoyl-acp -> NADP + (R)-3-Hydroxyoctanoyl-[acyl-carrier protein] | cytosol | 1.1.1.100, 2.3.1.85, 2.3.1.86 | - | -
(3R)-3-Hydroxybutanoyl-[acyl-carrier-protein] hydro-lyase | (R)-3-Hydroxyoctanoyl-[acyl-carrier protein] <-> H2O + (2E)-Octenoyl-[acp] | cytosol | 2.3.1.85, 2.3.1.86, 4.2.1.58, 4.2.1.59, 4.2.1.61 | - | -
Octanoyl-[acyl-carrier protein]:malonyl-CoA | NADH + H+ + (2E)-Octenoyl-[acp] -> NAD + Octanoyl-ACP | cytosol | 1.3.1.9, 2.3.1.86 | - | -
fatty-acyl-ACP hydrolase | H2O + Octanoyl-ACP -> H+ + octanoate + ACP | cytosol | 3.1.2.14, 3.1.2.- | - | -
Octanoyl-[acyl-carrier protein]:malonyl-CoA | NADPH + H+ + (2E)-Octenoyl-[acp] -> NADP + Octanoyl-ACP | cytosol | 1.3.1.10, 2.3.1.85 | - | -
Hexanoyl-[acyl-carrier protein]:oxoacyl- and enoyl-reducing and | NADPH + H+ + (2E)-Hexenoyl-[acp] -> NADP + Hexanoyl-ACP | cytosol | 1.3.1.10, 2.3.1.85 | - | -
Acyl-[acyl-carrier-protein]:malonyl-[acyl-carrier-protein] | H+ + Malonyl-acyl-carrierprotein- + Acetyl-ACP -> CO2 + Acetoacetyl-ACP + ACP | cytosol | 2.3.1.41, 2.3.1.85, 2.3.1.86, 2.3.1.179, 2.3.1.180 | - | -
(3R)-3-Hydroxybutanoyl-[acyl-carrier protein]:NADP+ oxidoreductase | NADP + (R)-3-Hydroxybutanoyl-[acyl-carrier protein] <-> NADPH + H+ + Acetoacetyl-ACP | cytosol | 1.1.1.100, 2.3.1.85, 2.3.1.86 | - | -
Palmitate:CoA ligase (AMP-forming) | ATP + CoA + H+ + Palmitate -> PPi + AMP + Palmitoyl-CoA | cytosol | 6.2.1.3 | - | -
(3R)-3-Hydroxybutanoyl-[acyl-carrier-protein] hydro-lyase | (R)-3-Hydroxybutanoyl-[acyl-carrier protein] <-> H2O + But-2-enoyl-[acyl-carrier protein] | cytosol | 4.2.1.58 | - | -
Butyryl-[acyl-carrier protein]:malonyl-CoA | NADH + H+ + But-2-enoyl-[acyl-carrier protein] -> NAD + Butyryl-ACP | cytosol | 1.3.1.9, 2.3.1.86 | - | -
Butyryl-[acyl-carrier protein]:malonyl-CoA | NADPH + H+ + But-2-enoyl-[acyl-carrier protein] -> NADP + Butyryl-ACP | cytosol | 1.3.1.10 | - | -
3oxoacyl-acp reductase (c18:0) | NADPH + H+ + 3-Oxostearoyl-[acp] -> NADP + 3-Hydroxystearoyl-[acp] | cytosol | 1.1.1.100 | - | -
3hydroxyacyl-acp dehydratase (c18:0) | H2O + (2E)-Octadecenoyl-[acp] -> 3-Hydroxystearoyl-[acp] | cytosol | 4.2.1.- | - | -
rxn07579 | NADH + H+ + (2E)-Octadecenoyl-[acp] -> NAD + Stearoyl-[acyl-carrier protein] | cytosol | 1.3.1.- | - | -